One subsystem of AGORA2 Escherichia coli BCE002 MS12, a genome-scale metabolic model of Escherichia coli BCE002 MS12, version 2.01: 30 reactions and 40 genes.

reaction | equation | compartment | EC | gene rule | PMID
homoserine O-succinyltransferase | L-homoserine + Succinyl-CoA => CoA + O-Succinyl-L-homoserine | cytosol | 2.3.1.46 | 1116112.3.4387.peg | -
O-succinylhomoserine lyase reversible | L-cysteine + O-Succinyl-L-homoserine <=> L-cystathionine + H+ + Succinate | cytosol | 4.2.99.9 | ECBCE002MS12_RS02525 or WP_001352864.1 | -
cystathionine b-lyase | L-cystathionine + H2O => L-homocysteine + Ammonium + Pyruvate | cytosol | 4.4.1.8 | 1116112.3.3360_18.peg | -
Adenosylhomocysteinase | S-Adenosyl-L-homocysteine + H2O <=> Adenosine + L-homocysteine | cytosol | 3.3.1.1 | WP_001351729.1 or WP_001007142.1 | -
Cystathionine Beta-Synthase | L-homocysteine + L-serine => L-cystathionine + H2O | cytosol | 4.2.1.22 | 1116112.3.2707_5.peg | -
Methionine Synthase | 5-Methyltetrahydrofolate + L-homocysteine => H+ + L-methionine + 5,6,7,8-Tetrahydrofolate | cytosol | 2.1.1.13 | 1116112.3.4394.peg | -
Methionine Adenosyltransferase | ATP + H2O + L-methionine => S-Adenosyl-L-methionine + phosphate + Diphosphate | cytosol | 2.5.1.6 | ECBCE002MS12_RS26510 or ECBCE002MS12_RS07535 | -
Methyltransferase | 5 Methyltetrahydropteroyltri L glutamate + S-Adenosyl-L-homocysteine + H+ <=> S-Adenosyl-L-methionine + Tetrahydropteroyltri L glutamate | cytosol | 2.1.1.- | WP_000153974.1 or ECBCE002MS12_RS03085 | -
S-adenosyl-L-methionine:(S)-coclaurine-N-methyltransferase | S-Adenosyl-L-methionine + (S)-Coclaurine <=> S-Adenosyl-L-homocysteine + H+ + (S)-N-Methylcoclaurine | cytosol | - | WP_001286555.1 or ECBCE002MS12_RS14485 | -
S-adenosylhomocysteine nucleosidase reversible | S-Adenosyl-L-homocysteine + H2O <=> Adenine + S-Ribosyl-L-homocysteine | cytosol | 3.2.2.9 | ECBCE002MS12_RS21360 and ECBCE002MS12_RS21360 | -
S-ribosylhomocysteine cleavage enzyme | S-Ribosyl-L-homocysteine => 4,5-dihydroxy-2,3-pentanedione + L-homocysteine | cytosol | 4.4.1.21 | ECBCE002MS12_RS08905 or WP_001701385.1 | -
5 methyltetrahydropteroyltriglutamate homocysteine S methyltransferase | 5 Methyltetrahydropteroyltri L glutamate + L-homocysteine => L-methionine + Tetrahydropteroyltri L glutamate | cytosol | 2.1.1.14 | 1116112.3.4209_18.peg | -
methionine g lyase | H2O + L-methionine => 2-Oxobutanoate + Methanethiol + Ammonium | cytosol | 4.4.1.11 | ECBCE002MS12_RS12125 | -
O-succinylhomoserine lyase (elimination), reversible | H2O + O-Succinyl-L-homoserine <=> 2-Oxobutanoate + H+ + Ammonium + Succinate | cytosol | 4.2.99.9 | ECBCE002MS12_RS02525 or WP_001352864.1 | -
L-methionine methanethiol-lyase | L-methionine <=> 2-Aminobut-2-enoate + Methanethiol | cytosol | - | ECBCE002MS12_RS12125 | -
L-methionine-S-oxide reductase, reversible | L-Methionine Sulfoxide + Reduced thioredoxin <=> H2O + L-methionine + Oxidized thioredoxin | cytosol | 1.8.4.13, 1.8.4.14 | ECBCE002MS12_RS01335 | -
cysteine synthase (Thiosulfate) | O-Acetyl-L-serine + Reduced thioredoxin + thiosulfate(2-) <=> Acetate + L-cysteine + H+ + Sulfite + Oxidized thioredoxin | cytosol | 2.5.1.47 | ECBCE002MS12_RS10155 | -
Cysteine Desulfhydrase | L-cysteine + H2O => Hydrogen sulfide + Ammonium + Pyruvate | cytosol | 4.4.1.1 | WP_000763931.1 or ECBCE002MS12_RS07080 | -
cysteine synthase | O-Acetyl-L-serine + Hydrogen sulfide => Acetate + L-cysteine + H+ | cytosol | 2.5.1.47 | 1116112.3.2707_5.peg | -
Cysteine Transaminase | 2-Oxoglutarate + L-cysteine <=> L-glutamate + 3-mercaptopyruvate | cytosol | 2.6.1.1, 2.6.1.3 | WP_001666835.1 | -
2-keto-4-methylthiobutyrate transamination | 2-keto-4-methylthiobutyrate + L-glutamate => 2-Oxoglutarate + L-methionine | cytosol | 2.6.1.5, 2.6.1.57 | ECBCE002MS12_RS19245 | -
3-Mercaptopyruvate:Cyanide Sulfurtransferase | 3-mercaptopyruvate + Sulfite => Pyruvate + thiosulfate(2-) | cytosol | 2.8.1.2 | ECBCE002MS12_RS18510 or WP_000951213.1 | -
3-sulfolactate bisulfite-lyase | 3-Sulfolactate <=> H+ + Pyruvate + Sulfite | cytosol | - | WP_001237796.1 or ECBCE002MS12_RS13975 | -
3-Mercaptolactate:NAD+ Oxidoreductase | 3-Mercaptolactate + NAD+ <=> H+ + 3-mercaptopyruvate + NADH | cytosol | 1.1.1.27 | ECBCE002MS12_RS04185 | -
3-Mercaptopyruvate Sulfurtransferase | hydrogen cyanide + 3-mercaptopyruvate => H+ + Pyruvate + thiocyanate | cytosol | 2.8.1.2 | ECBCE002MS12_RS18510 or WP_000951213.1 | -
O-Acetyl-L-homoserine succinate-lyase (adding cysteine) | O-Acetyl-L-homoserine + L-cysteine => Acetate + L-cystathionine + H+ | cytosol | 2.5.1.48 | 1116112.3.4326.peg | -
S-adenosyl-L-methionine:S-adenosyl-L-methionine 3-amino-3-carboxypropyltransferase | 3 S-Adenosyl-L-methionine <=> 3 5-Methylthioadenosine + 4 H+ + Nicotianamine | cytosol | - | ECBCE002MS12_RS10155 | -
RE3009C | Phosphoadenosine phosphosulfate + Reduced thioredoxin => 2 H+ + adenosine 3,5-bismonophosphate(4-) + Sulfite + Oxidized thioredoxin | cytosol | - | (ECBCE002MS12_RS08500 and unknown gene) or (WP_000526492.1 or WP_000534648.1) | -
Serine acetyltransferase (EC 2.3.1.30) | Acetyl-CoA + L-serine => O-Acetyl-L-serine + CoA | cytosol | 2.3.1.30 | 1116112.3.3986_1.peg | -
L-Serine Ammonia-Lyase Ec:4.3.1.17 | L-serine => Ammonium + Pyruvate | cytosol | 4.3.1.17 | WP_000624309.1 or WP_000622115.1 or ((ECBCE002MS12_RS00985 or ECBCE002MS12_RS06605 or ECBCE002MS12_RS08325) and (ECBCE002MS12_RS00985 or ECBCE002MS12_RS08325 or ECBCE002MS12_RS06605)) | -

Subsystem: Methionine and cysteine metabolism